One subsystem of KBase model GCF_000231385.2, a genome-scale metabolic model of Desulfosporosinus meridiei DSM 13257: 46 reactions and 54 genes.
The model file names no subsystems; reactions are grouped by the subsystem or pathway that their identifiers have in BiGG, VMH, KEGG or MetaCyc, so a group may be only a fragment of its pathway.

1. inosine:phosphate alpha-D-ribosyltransferase, EC 2.4.2.1, 2.4.2.15
   Phosphate + Inosine <-> HYXN + Ribose 1-phosphate  (cytosol)
   Genes: DESMER_RS05065 and DESMER_RS14720

2. IMP:diphosphate phospho-D-ribosyltransferase, EC 2.4.2.8
   PRPP + HYXN -> PPi + H+ + IMP  (cytosol)
   Genes: DESMER_RS03500

3. IMP:L-aspartate ligase (GDP-forming), EC 6.3.4.4
   GTP + L-Aspartate + IMP -> Phosphate + GDP + 2 H+ + Adenylosuccinate  (cytosol)
   Genes: DESMER_RS22295

4. N6-(1,2-dicarboxyethyl)AMP AMP-lyase (fumarate-forming), EC 4.3.2.2
   Adenylosuccinate <-> AMP + Fumarate  (cytosol)
   Genes: DESMER_RS03525 and DESMER_RS22300

5. 1-(5'-Phosphoribosyl)-5-amino-4-(N-succinocarboxamide)-imidazole AMP-lyase, EC 4.3.2.2
   SAICAR <-> H+ + Fumarate + AICAR  (cytosol)
   Genes: DESMER_RS03525 and DESMER_RS22300

6. 10-Formyltetrahydrofolate:5'-phosphoribosyl-5-amino-4-imidazolecarboxamide formyltransferase, EC 2.1.2.3
   10-Formyltetrahydrofolate + AICAR <-> Tetrahydrofolate + FAICAR  (cytosol)
   Genes: DESMER_RS03550

7. 10-Formyltetrahydrofolate:5'-phosphoribosylglycinamide formyltransferase, EC 2.1.2.2
   10-Formyltetrahydrofolate + GAR <-> H+ + Tetrahydrofolate + N-Formyl-GAR  (cytosol)
   Genes: DESMER_RS03545

8. 5'-Phosphoribosylformylglycinamide:L-glutamine amido-ligase (ADP-forming), EC 6.3.5.3
   H2O + ATP + L-Glutamine + N-Formyl-GAR -> ADP + Phosphate + L-Glutamate + H+ + 5'-Phosphoribosylformylglycinamidine  (cytosol)
   Genes: DESMER_RS10375

9. 2-(Formamido)-N1-(5-phosphoribosyl)acetamidine cyclo-ligase (ADP-forming), EC 6.3.3.1
   ATP + 5'-Phosphoribosylformylglycinamidine <-> ADP + Phosphate + H+ + AIR  (cytosol)
   Genes: DESMER_RS03540

10. IMP 1,2-hydrolase (decyclizing), EC 2.1.2.3, 3.5.4.10
   H2O + IMP <-> FAICAR  (cytosol)
   Genes: DESMER_RS03550

11. IMP:NAD+ oxidoreductase, EC 1.1.1.205
   H2O + NAD + IMP <-> NADH + H+ + XMP  (cytosol)
   Genes: DESMER_RS16815 and DESMER_RS10805 and DESMER_RS07015 and DESMER_RS13145

12. Xanthosine-5'-phosphate:L-glutamine amido-ligase (AMP-forming), EC 6.3.5.2
   H2O + ATP + L-Glutamine + XMP -> PPi + AMP + L-Glutamate + 3 H+ + GMP  (cytosol)
   Genes: DESMER_RS03505

13. ATP:GMP phosphotransferase, EC 2.7.4.8
   ATP + H+ + GMP <-> ADP + GDP  (cytosol)
   Genes: DESMER_RS18220

14. hypoxanthine:NAD+ oxidoreductase, EC 1.17.1.4
   H2O + NAD + HYXN <-> NADH + H+ + XAN  (cytosol)
   Genes: (DESMER_RS06285 and DESMER_RS15700 and DESMER_RS06315 and DESMER_RS06195 and DESMER_RS10400 and DESMER_RS09000 and DESMER_RS06320 and DESMER_RS09015 and DESMER_RS05650) or (DESMER_RS06305 and DESMER_RS09005 and DESMER_RS06200 and DESMER_RS19540) or (DESMER_RS06310 and DESMER_RS10405 and DESMER_RS06205 and DESMER_RS01635 and DESMER_RS09010 and DESMER_RS05650)

15. xanthine:NAD+ oxidoreductase, EC 1.1.1.204, 1.17.1.4
   H2O + NAD + XAN -> NADH + H+ + Urate  (cytosol)
   Genes: DESMER_RS15700 and DESMER_RS06285 and DESMER_RS06310 and DESMER_RS06315 and DESMER_RS09005 and DESMER_RS10405 and DESMER_RS06205 and DESMER_RS06195 and DESMER_RS19540 and DESMER_RS01635 and DESMER_RS10400 and DESMER_RS09010 and DESMER_RS09000 and DESMER_RS06200 and DESMER_RS06320 and DESMER_RS06305 and DESMER_RS09015 and DESMER_RS05650

16. XMP:pyrophosphate phosphoribosyltransferase, EC 2.4.2.22, 2.4.2.8
   PRPP + XAN -> PPi + H+ + XMP  (cytosol)
   Genes: DESMER_RS03500 or DESMER_RS07225

17. Xanthosine:orthophosphate ribosyltransferase, EC 2.4.2.-, 2.4.2.1
   Phosphate + Xanthosine <-> XAN + Ribose 1-phosphate  (cytosol)
   Genes: DESMER_RS05065 and DESMER_RS14720

18. guanosine:phosphate alpha-D-ribosyltransferase, EC 2.4.2.1, 2.4.2.15
   Phosphate + Guanosine <-> Guanine + Ribose 1-phosphate  (cytosol)
   Genes: DESMER_RS05065 and DESMER_RS14720

19. GMP:diphosphate 5-phospho-alpha-D-ribosyltransferase, EC 2.4.2.22, 2.4.2.7, 2.4.2.8
   PRPP + Guanine -> PPi + H+ + GMP  (cytosol)
   Genes: DESMER_RS03500

20. Deoxyguanosine:orthophosphate ribosyltransferase, EC 2.4.2.1, 2.4.2.4
   Phosphate + Deoxyguanosine <-> Guanine + deoxyribose-1-phosphate  (cytosol)
   Genes: DESMER_RS05065 and DESMER_RS14720

21. Guanine aminohydrolase, EC 3.5.4.3
   H2O + H+ + Guanine -> NH3 + XAN  (cytosol)
   Genes: DESMER_RS06245 and DESMER_RS06330 and DESMER_RS10940

22. Deoxyadenosine:orthophosphate ribosyltransferase, EC 2.4.2.1
   Phosphate + Deoxyadenosine <-> Adenine + deoxyribose-1-phosphate  (cytosol)
   Genes: DESMER_RS05065 and DESMER_RS14720

23. Adenine aminohydrolase, EC 3.5.4.2
   H2O + H+ + Adenine -> NH3 + HYXN  (cytosol)
   Genes: DESMER_RS06335

24. Deoxyinosine:orthophosphate ribosyltransferase, EC 2.4.2.1, 2.4.2.4
   Phosphate + Deoxyinosine <-> HYXN + deoxyribose-1-phosphate  (cytosol)
   Genes: DESMER_RS05065 and DESMER_RS14720

25. AMP:diphosphate phospho-D-ribosyltransferase, EC 2.4.2.7, 2.4.2.8
   PRPP + Adenine -> PPi + AMP + H+  (cytosol)
   Genes: DESMER_RS00250 and DESMER_RS04535

26. Adenosine:phosphate alpha-D-ribosyltransferase, EC 2.4.2.1
   Phosphate + Adenosine <-> Adenine + Ribose 1-phosphate  (cytosol)
   Genes: DESMER_RS05065 and DESMER_RS14720

27. (S)-ureidoglycolate amidohydrolase (decarboxylating), EC 3.5.1.116, 3.5.3.19
   H2O + 2 H+ + Ureidoglycolate -> CO2 + 2 NH3 + Glyoxalate  (cytosol)
   Genes: DESMER_RS10290

28. ATP:AMP phosphotransferase, EC 2.7.4.3
   ATP + AMP + H+ <-> 2 ADP  (cytosol)
   Genes: DESMER_RS01280

29. 1-(5-Phospho-D-ribosyl)-5-amino-4-imidazolecarboxylate carboxy-lyase, EC 4.1.1.21
   H+ + 5'-Phosphoribosyl-4-carboxy-5-aminoimidazole -> CO2 + AIR  (cytosol)
   Genes: DESMER_RS03520 or DESMER_RS03520

30. 2'-Deoxyguanosine 5'-triphosphate:oxydized-thioredoxin 2'-oxidoreductase, EC 1.17.4.2
   GTP + trdrd -> H2O + dGTP + trdox  (cytosol)
   Genes: DESMER_RS02425

31. dGTP triphosphohydrolase, EC 3.1.5.1
   H2O + dGTP <-> Deoxyguanosine + Triphosphate  (cytosol)
   Genes: DESMER_RS19065

32. ATP:dGDP phosphotransferase, EC 2.7.4.6
   ATP + dGDP <-> ADP + dGTP  (cytosol)
   Genes: DESMER_RS00355

33. rxn04457
   5-Hydroxy-2-oxo-4-ureido-2,5-dihydro-1H-imidazole-5-carboxylate -> CO2 + (R)-Allantoin  (cytosol)

34. 5-phosphoribosylamine:diphosphate phospho-alpha-D-ribosyltransferase (glutamate-amidating), EC 2.4.2.14
   H2O + L-Glutamine + PRPP -> PPi + L-Glutamate + H+ + 5-Phosphoribosylamine  (cytosol)
   Genes: DESMER_RS03535

35. 5-Phospho-D-ribosylamine:glycine ligase (ADP-forming), EC 6.3.4.13
   ATP + Glycine + 5-Phosphoribosylamine -> ADP + Phosphate + H+ + GAR  (cytosol)
   Genes: DESMER_RS03555

36. ATP:GDP phosphotransferase, EC 2.7.4.6
   ATP + GDP <-> ADP + GTP  (cytosol)
   Genes: DESMER_RS00355

37. ATP:(d)GMP phosphotransferase, EC 2.7.4.12, 2.7.4.8
   ATP + H+ + dGMP <-> ADP + dGDP  (cytosol)
   Genes: DESMER_RS18220

38. 1-(5-Phosphoribosyl)-5-amino-4-carboxyimidazole:L-aspartate ligase (ADP-forming), EC 6.3.2.6
   ATP + L-Aspartate + 5'-Phosphoribosyl-4-carboxy-5-aminoimidazole -> ADP + Phosphate + H+ + SAICAR  (cytosol)
   Genes: DESMER_RS03530

39. ATP:IDP phosphotransferase, EC 2.7.4.6
   ATP + IDP <-> ADP + ITP  (cytosol)
   Genes: DESMER_RS00355

40. ADPribose ribophosphohydrolase, EC 3.6.1.-, 3.6.1.13, 3.6.1.21
   H2O + ADPribose -> AMP + 2 H+ + ribose-5-phosphate  (cytosol)
   Genes: DESMER_RS05030

41. ATP:GTP 3'-diphosphotransferase, EC 2.7.6.5
   ATP + GTP <-> AMP + 2 H+ + Guanosine 5'-triphosphate,3'-diphosphate  (cytosol)
   Genes: DESMER_RS04540

42. ATP diphosphate-lyase (cyclizing; 3',5'-cyclic-AMP-forming), EC 4.6.1.1
   ATP -> PPi + H+ + cAMP  (cytosol)
   Genes: DESMER_RS18135 or DESMER_RS18135

43. ATP:dAMP phosphotransferase, EC 2.7.4.11, 2.7.4.3
   ATP + H+ + dAMP <-> ADP + dADP  (cytosol)
   Genes: DESMER_RS01280

44. ATP:dADP phosphotransferase, EC 2.7.4.6
   ATP + dADP <-> ADP + dATP  (cytosol)
   Genes: DESMER_RS00355

45. ATP:carbamate phosphotransferase, EC 2.7.2.2
   ATP + CO2 + NH3 <-> ADP + 2 H+ + Carbamoylphosphate  (cytosol)
   Genes: DESMER_RS06275

46. 2'-Deoxyadenosine 5'-triphosphate:oxydized-thioredoxin 2'-oxidoreductase, EC 1.17.4.2
   ATP + trdrd -> H2O + dATP + trdox  (cytosol)
   Genes: DESMER_RS02425

Subsystem: Purine metabolism